One subsystem of Cystobacter fuscus strain DSM 52655 (danielriosgarza/state_of_the_art_gapfilling), a genome-scale metabolic model of Cystobacter fuscus: 5 reactions and 3 genes.
The model file names no subsystems; reactions are grouped by the subsystem or pathway that their identifiers have in BiGG, VMH, KEGG or MetaCyc, so a group may be only a fragment of its pathway.

- H2O + Bactoprenyl diphosphate => Phosphate + 2 H+ + Undecaprenylphosphate in the cytosol. Undecaprenyl-diphosphate phosphohydrolase (EC 3.6.1.27), encoded by 43_._3_._peg_._9655.
- Undecaprenylphosphate + UDPMurAc(oyl-L-Ala-D-gamma-Glu-L-Lys-D-Ala-D-Ala) <=> UMP + MurAc(oyl-L-Ala-D-gamma-Glu-L-Lys-D-Ala-D-Ala)-diphospho- undecaprenol in the cytosol. UDPMurAc(oyl-L-Ala-D-gamma-Glu-L-Lys-D-Ala-D-Ala):undecaprenyl-phosphate phospho-N-acetylmuramoyl-pentapeptide-transferase (EC 2.7.8.13), encoded by 43_._3_._peg_._8352.
- Undecaprenylphosphate + UDP-N-acetylmuramoyl-L-alanyl-D-glutamyl-6-carboxy-L-lysyl-D-alanyl- D-alanine <=> UMP + Undecaprenyl-diphospho-N-acetylmuramoyl-L-alanyl-D-glutamyl-meso-2-6-diaminopimeloyl-D-alanyl-D-alanine in the cytosol. UDP-N-acetylmuramoyl-L-alanyl-gamma-D-glutamyl-meso-2,6-diaminopimeloyl-D-alanyl-D-alanine:undecaprenyl-phosphate phospho-N-acetylmuramoyl-pentapeptide-transferase (EC 2.7.8.13), encoded by 43_._3_._peg_._8352.
- UDP-N-acetylglucosamine + Undecaprenyl-diphospho-N-acetylmuramoyl-L-alanyl-D-glutamyl-meso-2-6-diaminopimeloyl-D-alanyl-D-alanine <=> UDP + Undecaprenyl-diphospho-N-acetylmuramoyl--N-acetylglucosamine-L-ala-D-glu-meso-2-6-diaminopimeloyl-D-ala-D-ala in the cytosol. UDP-N-acetyl-D-glucosamine:undecaprenyl-diphospho-N-acetylmuramoyl-L-alanyl-gamma-D-glutamyl-meso-2,6-diaminopimeloyl-D-alanyl-D-alanine 4-beta-N-acetylglucosaminlytransferase (EC 2.4.1.227), encoded by 43_._3_._peg_._8349.
- UDP-N-acetylglucosamine + MurAc(oyl-L-Ala-D-gamma-Glu-L-Lys-D-Ala-D-Ala)-diphospho- undecaprenol <=> UDP + Undecaprenyl-diphospho-N-acetylmuramoyl-(N-acetylglucosamine)-L-alanyl-gamma-D-glutamyl-L-lysyl-D-alanyl-D-alanine in the cytosol. UDP-N-acetyl-D-glucosamine:N-acetyl-alpha-D-muramyl(oyl-L-Ala-gamma-D-Glu-L-Lys-D-Ala-D-Ala)-diphosphoundecaprenol 4-beta-N-acetylglucosaminlytransferase (EC 2.4.1.227), encoded by 43_._3_._peg_._8349.

Genes: 43_._3_._peg_._8349, 43_._3_._peg_._8352, 43_._3_._peg_._9655

Subsystem: Peptidoglycan biosynthesis